One subsystem of AGORA2 Staphylococcus aureus subsp aureus CIGC128, a genome-scale metabolic model of Staphylococcus aureus subsp aureus CIGC128, version 2.01: 10 reactions and 8 genes.

- ATP + NAD+ -> ADP + H+ + NADP+ in the cytosol. NAD Kinase (EC 2.7.1.23), encoded by DH56_RS11060.
- dTTP + NAD+ -> dTDP + H+ + NADP+ in the cytosol. NAD kinase (dTTP) (EC 2.7.1.23), encoded by DH56_RS11060.
- phosphate + N-Ribosylnicotinamide <-> H+ + Nicotinamide + alpha-D-Ribose 1-phosphate in the cytosol. Purine-Nucleoside Phosphorylase (EC 2.4.2.-, 2.4.2.1), encoded by DH56_RS07535 or DH56_RS17450.
- H2O + Nicotinamide -> Nicotinate + Ammonium in the cytosol. nicotinamidase (EC 3.5.1.19), encoded by DH56_RS16455.
- H+ + Nicotinate + 5-Phospho-alpha-D-ribose 1-diphosphate -> Nicotinate D-ribonucleotide + Diphosphate in the cytosol. NAPRTase (EC 2.4.2.11), encoded by DH56_RS16430.
- ATP + H+ + Nicotinate D-ribonucleotide -> Deamino-NAD+ + Diphosphate in the cytosol. Nicotinate-Nucleotide Adenylyltransferase (EC 2.7.7.1, 2.7.7.18), encoded by 931459.3.2078_4.peg.
- ATP + Deamino-NAD+ + Ammonium -> AMP + H+ + NAD+ + Diphosphate in the cytosol. NAD synthase (nh3) (EC 6.3.1.5, 6.3.5.1), encoded by 931459.3.2417.peg.
- 5,6-Dimethylbenzimidazole + Nicotinate D-ribonucleotide -> N1-(5-Phospho-alpha-D-ribosyl)-5,6-dimethylbenzimidazole + H+ + Nicotinate in the cytosol. Nicotinate-nucleotide dimethylbenzimidazole phosphoribosyltransferase (EC 2.4.2.21), no gene assigned.
- H+ + Nicotinate + alpha-D-Ribose 1-phosphate <-> Nicotinate D-ribonucleoside + phosphate in the cytosol. nucleotide phosphatase (EC 2.4.2.1), encoded by DH56_RS07535 or DH56_RS17450.
- H2O + Nicotinate D-ribonucleotide -> Nicotinate D-ribonucleoside + phosphate in the cytosol. Nicotinate D-Ribonucleotide Phosphohydrolase (EC 3.1.3.-, 3.1.3.5), encoded by DH56_RS07125.

Subsystem: NAD metabolism